AGORA2 Escherichia coli DEC7E: Terpenoid backbone biosynthesis
Organism: Escherichia coli DEC7E
20 reactions and 16 genes.

- Glyceraldehyde 3-phosphate + proton + Pyruvate => Carbon dioxide + 1-deoxy-D-xylulose 5-phosphate in the cytosol. 1-deoxy-D-xylulose 5-phosphate synthase (EC 4.1.3.37), encoded by 868169.3.451.peg. MetaNetX MNXR55306.
- 1-deoxy-D-xylulose 5-phosphate + proton + Nicotinamide adenine dinucleotide phosphate - reduced <=> 2-C-methyl-D-erythritol 4-phosphate + Nicotinamide adenine dinucleotide phosphate in the cytosol. 1-deoxy-D-xylulose reductoisomerase, reversible (EC 1.1.1.267), encoded by ECDEC7E_RS21945 or WP_000811917.1. MetaNetX MNXR1818.
- 2-C-methyl-D-erythritol 4-phosphate + CTP + proton => 4-(cytidine 5-diphospho)-2-C-methyl-D-erythritol + Diphosphate in the cytosol. 2-C-methyl-D-erythritol 4-phosphate cytidylyltransferase (EC 2.7.7.60), encoded by ECDEC7E_RS09185 or WP_000246138.1. MetaNetX MNXR69431.
- 4-(cytidine 5-diphospho)-2-C-methyl-D-erythritol + ATP => 2-phospho-4-(cytidine 5-diphospho)-2-C-methyl-D-erythritol + ADP + proton in the cytosol. 4-(cytidine 5-diphospho)-2-C-methyl-D-erythritol kinase (EC 2.7.1.148), encoded by ECDEC7E_RS16865. MetaNetX MNXR1102.
- 2-phospho-4-(cytidine 5-diphospho)-2-C-methyl-D-erythritol => 2-C-methyl-D-erythritol 2,4-cyclodiphosphate + CMP in the cytosol. 2-C-methyl-D-erythritol 2,4-cyclodiphosphate synthase (EC 4.6.1.12), encoded by WP_001219242.1 or ECDEC7E_RS09190. MetaNetX MNXR3474.
- 2-C-methyl-D-erythritol 2,4-cyclodiphosphate + Nicotinamide adenine dinucleotide - reduced => 1-hydroxy-2-methyl-2-(E)-butenyl 4-diphosphate + Water + Nicotinamide adenine dinucleotide in the cytosol. 2C-methyl-D-erythritol 2,4 cyclodiphosphate dehydratase (EC 1.17.7.1), encoded by ECDEC7E_RS10350. MetaNetX MNXR55700.
- 1-hydroxy-2-methyl-2-(E)-butenyl 4-diphosphate + proton + Nicotinamide adenine dinucleotide - reduced => Dimethylallyl diphosphate + Water + Nicotinamide adenine dinucleotide in the cytosol. 1-hydroxy-2-methyl-2-(E)-butenyl 4-diphosphate reductase (dmpp) (EC 1.17.1.2), encoded by WP_001166404.1 or ECDEC7E_RS22665. MetaNetX MNXR68731.
- Aspulvinone E + 2 Dimethylallyl diphosphate <=> Aspulvinone H + 2 Diphosphate in the cytosol. Dimethylallyl-diphosphate:aspulvinone-E dimethylallyltransferase, encoded by ECDEC7E_RS02345.
- 1-hydroxy-2-methyl-2-(E)-butenyl 4-diphosphate + proton + Nicotinamide adenine dinucleotide phosphate - reduced <=> Dimethylallyl diphosphate + Water + Nicotinamide adenine dinucleotide phosphate in the cytosol. 4-hydroxy-3-methylbut-2-enyl diphosphate reductase (NADP), reversible (EC 1.17.1.2), encoded by WP_001166404.1 or ECDEC7E_RS22665. MetaNetX MNXR71767.
- Dimethylallyl diphosphate + Leachianone G <=> Diphosphate + Sophoraflavanone G in the cytosol. dimethylallyl-diphosphate:leachianone-G 2-dimethylallyltransferase, encoded by ECDEC7E_RS01695.
- Dimethylallyl diphosphate + Naringenin <=> Flavaprenin + Diphosphate in the cytosol. dimethylallyl-diphosphate:naringenin 8-dimethylallyltransferase, encoded by ECDEC7E_RS03845.
- 1-hydroxy-2-methyl-2-(E)-butenyl 4-diphosphate + proton + Nicotinamide adenine dinucleotide - reduced => Water + Isopentenyl diphosphate + Nicotinamide adenine dinucleotide in the cytosol. 1-hydroxy-2-methyl-2-(E)-butenyl 4-diphosphate reductase (ipdp) (EC 1.17.1.2), encoded by ECDEC7E_RS22665 or WP_001166404.1. MetaNetX MNXR55660.
- 2-trans,6-trans,10-trans-geranylgeranyl diphosphate(3-) + Isopentenyl diphosphate => all-trans-Pentaprenyl diphosphate + Diphosphate in the cytosol. geranylgeranyltranstransferase (EC 2.5.1.81), encoded by ECDEC7E_RS06890. MetaNetX MNXR71442.
- Isopentenyl diphosphate + all-trans-Pentaprenyl diphosphate => all-trans-Hexaprenyl diphosphate + Diphosphate in the cytosol. trans-pentaprenyltranstransferase (EC 2.5.1.90), encoded by ECDEC7E_RS06890. MetaNetX MNXR74519.
- all-trans-Hexaprenyl diphosphate + Isopentenyl diphosphate => all-trans-Heptaprenyl diphosphate + Diphosphate in the cytosol. trans-hexaprenyltranstransferase (EC 2.5.1.30), encoded by ECDEC7E_RS06890. MetaNetX MNXR69238.
- all-trans-Heptaprenyl diphosphate + Isopentenyl diphosphate => all-trans-Octaprenyl diphosphate + Diphosphate in the cytosol. all-trans-Heptaprenyltransferase (EC 2.5.1.90), encoded by ECDEC7E_RS06890. MetaNetX MNXR74518.
- Farnesyl diphosphate + 4 Isopentenyl diphosphate => all-trans-Heptaprenyl diphosphate + 4 Diphosphate in the cytosol. prenyl transferase (EC 2.5.1.30), no gene assigned.
- 1-hydroxy-2-methyl-2-(E)-butenyl 4-diphosphate + proton + Nicotinamide adenine dinucleotide phosphate - reduced => Water + Isopentenyl diphosphate + Nicotinamide adenine dinucleotide phosphate in the cytosol. isopentenyl-diphosphateNAD(P)+ oxidoreductase (EC 1.17.1.2), encoded by WP_001166404.1 or ECDEC7E_RS22665. MetaNetX MNXR57060.
- Water + O2 + Prenyl-L-cysteine => L-cysteine + Hydrogen peroxide + Prenal in the cytosol. S-prenyl-L-cysteine:oxygen oxidoreductase, encoded by WP_001295196.1.
- 4-hydroxybenzoate + all-trans-Nonaprenyl diphosphate; solanesyl diphosphate <=> Nonaprenyl-4-hydroxybenzoate + Diphosphate in the cytosol. solanesyl-diphosphate:4-hydroxybenzoate nonaprenyltransferase, encoded by ECDEC7E_RS02345.

Genes: ECDEC7E_RS16865, ECDEC7E_RS02345, WP_001166404.1, ECDEC7E_RS22665, ECDEC7E_RS21945, WP_000811917.1, 868169.3.451.peg, ECDEC7E_RS06890, ECDEC7E_RS01695, ECDEC7E_RS10350, WP_001219242.1, ECDEC7E_RS09190, ECDEC7E_RS09185, WP_000246138.1, ECDEC7E_RS03845, WP_001295196.1